blankName (saracardoso/Metabolic_Models): Beta oxidation of even-chain fatty acids (peroxisomal)
Organism: Homo sapiens
50 reactions and 9 genes.

1. MAR03053
   12,15,18,21-tetracosatetraenoyl-CoA + 11 CoA + 11 H2O + 11 NAD+ + 7 O2 => 12 acetyl-CoA + 11 H+ + 7 H2O2 + 11 NADH  (peroxisome)

2. MAR03054
   (9Z,12Z,15Z,18Z,21Z)-tetracosapentaenoyl-CoA + 11 CoA + 11 H2O + 11 NAD+ + 6 O2 => 12 acetyl-CoA + 11 H+ + 6 H2O2 + 11 NADH  (peroxisome) Closed in the default model.

3. MAR03055
   (9Z,12Z,15Z,18Z)-tetracosatetraenoyl-CoA + 11 CoA + 11 H2O + 11 NAD+ + 11 O2 => 12 acetyl-CoA + 3 H+ + 11 H2O2 + 11 NADH  (peroxisome) Closed in the default model.

4. MAR03057, EC 1.3.3.6
   hexacosanoyl-CoA + O2 => (2E)-hexacosenoyl-CoA + H2O2  (peroxisome)
   Genes: ACOX3 or ACOX1
   Evidence: PMID 7876265, 17458872

5. MAR03058, EC 4.2.1.17
   (2E)-hexacosenoyl-CoA + H2O => 3-hydroxyhexacosanoyl-CoA  (peroxisome)
   Genes: HADHA and EHHADH and ECI1 and ECI2
   Evidence: PMID 16385454, 8902629, 9089413

6. MAR03059, EC 1.1.1.35, 1.1.1.211
   3-hydroxyhexacosanoyl-CoA + NAD+ => 3-oxohexacosanoyl-CoA + H+ + NADH  (peroxisome)
   Genes: ACAA1 and EHHADH and HSD17B4
   Evidence: PMID 16385454, 8902629, 9089413

7. MAR03060, EC 2.3.1.16
   3-oxohexacosanoyl-CoA + CoA => acetyl-CoA + tetracosanoyl-CoA  (peroxisome)
   Genes: ACAA1 and MYO5B
   Evidence: PMID 1679347

8. MAR03062, EC 1.3.3.6
   O2 + tetracosanoyl-CoA => (2E)-tetracosenoyl-CoA + H2O2  (peroxisome)
   Genes: ACOX3 or ACOX1

9. MAR03063, EC 4.2.1.17
   (2E)-tetracosenoyl-CoA + H2O => 3-hydroxytetracosanoyl-CoA  (peroxisome)
   Genes: HADHA and EHHADH and ECI1 and ECI2

10. MAR03064, EC 1.1.1.35, 1.1.1.211
   3-hydroxytetracosanoyl-CoA + NAD+ => 3-oxotetracosanoyl-CoA + H+ + NADH  (peroxisome)
   Genes: ACAA1 and EHHADH and HSD17B4

11. MAR03065, EC 2.3.1.16
   3-oxotetracosanoyl-CoA + CoA => acetyl-CoA + docosanoyl-CoA  (peroxisome)
   Genes: ACAA1 and MYO5B

12. MAR03066, EC 1.3.3.6
   docosanoyl-CoA + O2 => (2E)-docosenoyl-CoA + H2O2  (peroxisome)
   Genes: ACOX3 or ACOX1

13. MAR03067, EC 4.2.1.17
   (2E)-docosenoyl-CoA + H2O => 3-hydroxydocosanoyl-CoA  (peroxisome)
   Genes: HADHA and EHHADH and ECI1 and ECI2

14. MAR03068, EC 1.1.1.35, 1.1.1.211
   3-hydroxydocosanoyl-CoA + NAD+ => 3-oxodocosanoyl-CoA + H+ + NADH  (peroxisome)
   Genes: ACAA1 and EHHADH and HSD17B4

15. MAR03069, EC 2.3.1.16
   3-oxodocosanoyl-CoA + CoA => acetyl-CoA + eicosanoyl-CoA  (peroxisome)
   Genes: ACAA1 and MYO5B

16. MAR03070, EC 1.3.3.6
   eicosanoyl-CoA + O2 => (2E)-eicosenoyl-CoA + H2O2  (peroxisome)
   Genes: ACOX3 or ACOX1

17. MAR03071, EC 4.2.1.17
   (2E)-eicosenoyl-CoA + H2O => 3-hydroxyeicosanoyl-CoA  (peroxisome)
   Genes: HADHA and EHHADH and ECI1 and ECI2

18. MAR03072, EC 1.1.1.35, 1.1.1.211
   3-hydroxyeicosanoyl-CoA + NAD+ => 3-oxoeicosanoyl-CoA + H+ + NADH  (peroxisome)
   Genes: ACAA1 and EHHADH and HSD17B4

19. MAR03073, EC 2.3.1.16
   3-oxoeicosanoyl-CoA + CoA => acetyl-CoA + stearoyl-CoA  (peroxisome)
   Genes: ACAA1 and MYO5B

20. MAR03074, EC 1.3.3.6
   O2 + stearoyl-CoA => (2E)-octadecenoyl-CoA + H2O2  (peroxisome)
   Genes: ACOX3 or ACOX1

21. MAR03075, EC 4.2.1.17
   (2E)-octadecenoyl-CoA + H2O => 3-hydroxyoctadecanoyl-CoA  (peroxisome)
   Genes: HADHA and EHHADH and ECI1 and ECI2

22. MAR03076, EC 1.1.1.35, 1.1.1.211
   3-hydroxyoctadecanoyl-CoA + NAD+ => 3-oxooctadecanoyl-CoA + H+ + NADH  (peroxisome)
   Genes: ACAA1 and EHHADH and HSD17B4

23. MAR03077, EC 2.3.1.16
   3-oxooctadecanoyl-CoA + CoA => acetyl-CoA + palmitoyl-CoA  (peroxisome)
   Genes: ACAA1 and MYO5B

24. MAR03078, EC 1.3.3.6
   O2 + palmitoyl-CoA => (2E)-hexadecenoyl-CoA + H2O2  (peroxisome)
   Genes: ACOX3 or ACOX1
   Evidence: PMID 17603022, 6240978, 7876265

25. MAR03079, EC 4.2.1.17
   (2E)-hexadecenoyl-CoA + H2O => (S)-3-hydroxyhexadecanoyl-CoA  (peroxisome)
   Genes: HADHA and EHHADH and ECI1 and ECI2
   Evidence: PMID 8012501, 8188243

26. MAR03080, EC 1.1.1.35, 1.1.1.211
   (S)-3-hydroxyhexadecanoyl-CoA + NAD+ => 3-oxopalmitoyl-CoA + H+ + NADH  (peroxisome)
   Genes: ACAA1 and EHHADH and HSD17B4
   Evidence: PMID 10231530, 10329704, 1550553, 1651711, 7150615, 8188243, 8687463, 9553139

27. MAR03081, EC 2.3.1.16
   3-oxopalmitoyl-CoA + CoA => acetyl-CoA + myristoyl-CoA  (peroxisome)
   Genes: ACAA1 and MYO5B
   Evidence: PMID 10706581, 1121274, 1679347, 3194209, 6378901, 8241273

28. MAR03082, EC 1.3.3.6
   myristoyl-CoA + O2 => (2E)-tetradecenoyl-CoA + H2O2  (peroxisome)
   Genes: ACOX3 or ACOX1
   Evidence: PMID 17603022, 6240978, 7876265

29. MAR03083, EC 4.2.1.17
   (2E)-tetradecenoyl-CoA + H2O => (S)-3-hydroxytetradecanoyl-CoA  (peroxisome)
   Genes: HADHA and EHHADH and ECI1 and ECI2
   Evidence: PMID 8012501, 8188243

30. MAR03084, EC 1.1.1.35, 1.1.1.211
   (S)-3-hydroxytetradecanoyl-CoA + NAD+ => 3-oxotetradecanoyl-CoA + H+ + NADH  (peroxisome)
   Genes: ACAA1 and EHHADH and HSD17B4
   Evidence: PMID 10231530, 10329704, 1550553, 1651711, 7150615, 8188243, 8687463, 9553139

31. MAR03085, EC 2.3.1.16
   3-oxotetradecanoyl-CoA + CoA => acetyl-CoA + lauroyl-CoA  (peroxisome)
   Genes: ACAA1 and MYO5B
   Evidence: PMID 1121274, 1679347, 3194209, 6378901, 8241273

32. MAR03086, EC 1.3.3.6
   lauroyl-CoA + O2 => (2E)-dodecenoyl-CoA + H2O2  (peroxisome)
   Genes: ACOX3 or ACOX1
   Evidence: PMID 17603022, 6240978, 7876265 Closed in the default model.

33. MAR03087, EC 4.2.1.17
   (2E)-dodecenoyl-CoA + H2O => (S)-3-hydroxydodecanoyl-CoA  (peroxisome)
   Genes: HADHA and EHHADH and ECI1 and ECI2
   Evidence: PMID 8012501, 8188243

34. MAR03088, EC 1.1.1.35, 1.1.1.211
   (S)-3-hydroxydodecanoyl-CoA + NAD+ => 3-oxododecanoyl-CoA + H+ + NADH  (peroxisome)
   Genes: ACAA1 and EHHADH and HSD17B4
   Evidence: PMID 10231530, 10329704, 1550553, 1651711, 7150615, 8188243, 8687463, 9553139

35. MAR03089, EC 2.3.1.16
   3-oxododecanoyl-CoA + CoA => acetyl-CoA + decanoyl-CoA  (peroxisome)
   Genes: ACAA1 and MYO5B
   Evidence: PMID 1121274, 1679347, 3194209, 6378901, 8241273

36. MAR03090, EC 1.3.3.6
   decanoyl-CoA + O2 => (2E)-decenoyl-CoA + H2O2  (peroxisome)
   Genes: ACOX3 or ACOX1
   Evidence: PMID 17603022, 6240978, 7876265 Closed in the default model.

37. MAR03091, EC 4.2.1.17
   (2E)-decenoyl-CoA + H2O => (S)-hydroxydecanoyl-CoA  (peroxisome)
   Genes: HADHA and EHHADH and ECI1 and ECI2
   Evidence: PMID 8012501, 8188243

38. MAR03092, EC 1.1.1.35, 1.1.1.211
   (S)-hydroxydecanoyl-CoA + NAD+ => 3-oxodecanoyl-CoA + H+ + NADH  (peroxisome)
   Genes: ACAA1 and EHHADH and HSD17B4
   Evidence: PMID 10231530, 10329704, 1550553, 1651711, 7150615, 8188243, 8687463, 9553139

39. MAR03093, EC 2.3.1.16
   3-oxodecanoyl-CoA + CoA => acetyl-CoA + octanoyl-CoA  (peroxisome)
   Genes: ACAA1 and MYO5B
   Evidence: PMID 1121274, 1679347, 3194209, 6378901, 8241273

40. MAR03094, EC 1.3.3.6
   O2 + octanoyl-CoA => (2E)-octenoyl-CoA + H2O2  (peroxisome)
   Genes: ACOX3 or ACOX1
   Evidence: PMID 13295225, 3597357

41. MAR03095, EC 4.2.1.17
   (2E)-octenoyl-CoA + H2O => (S)-hydroxyoctanoyl-CoA  (peroxisome)
   Genes: HADHA and EHHADH and ECI1 and ECI2
   Evidence: PMID 8012501, 8188243, 13295248

42. MAR03096, EC 1.1.1.35, 1.1.1.211
   (S)-hydroxyoctanoyl-CoA + NAD+ => 3-oxooctanoyl-CoA + H+ + NADH  (peroxisome)
   Genes: ACAA1 and EHHADH and HSD17B4
   Evidence: PMID 10231530, 10329704, 1550553, 1651711, 7150615, 8188243, 8687463, 9553139, 8687463

43. MAR03097, EC 2.3.1.16
   3-oxooctanoyl-CoA + CoA => acetyl-CoA + hexanoyl-CoA  (peroxisome)
   Genes: ACAA1 and MYO5B
   Evidence: PMID 1121274, 1679347, 3194209, 6378901, 8241273, 1550553

44. MAR03098, EC 1.3.3.6
   hexanoyl-CoA + O2 => (2E)-hexenoyl-CoA + H2O2  (peroxisome)
   Genes: ACOX3 or ACOX1
   Evidence: PMID 13295225, 3597357

45. MAR03099, EC 4.2.1.17
   (2E)-hexenoyl-CoA + H2O => (S)-hydroxyhexanoyl-CoA  (peroxisome)
   Genes: HADHA and EHHADH and ECI1 and ECI2
   Evidence: PMID 8012501, 8188243

46. MAR03100, EC 1.1.1.35, 1.1.1.211
   (S)-hydroxyhexanoyl-CoA + NAD+ => 3-oxohexanoyl-CoA + H+ + NADH  (peroxisome)
   Genes: ACAA1 and EHHADH and HSD17B4
   Evidence: PMID 10231530, 10329704, 1550553, 1651711, 7150615, 8188243, 8687463, 9553139, 8687463

47. MAR03101, EC 2.3.1.16
   3-oxohexanoyl-CoA + CoA => acetyl-CoA + butyryl-CoA  (peroxisome)
   Genes: ACAA1 and MYO5B
   Evidence: PMID 10806397, 1121274, 1679347, 1735445, 1979337, 2048733, 3194209, 6378901, 8241273, 1550553

48. MAR03102, EC 1.3.3.6
   butyryl-CoA + O2 => crotonyl-CoA + H2O2  (peroxisome)
   Genes: ACOX3 or ACOX1
   Evidence: PMID 13295225, 3597357

49. MAR03103, EC 4.2.1.17
   crotonyl-CoA + H2O => (S)-3-hydroxybutyryl-CoA  (peroxisome)
   Genes: HADHA and EHHADH and ECI1 and ECI2
   Evidence: PMID 1735445, 8012501, 8188243, 13295248

50. MAR03104, EC 1.1.1.35, 1.1.1.211
   (S)-3-hydroxybutyryl-CoA + NAD+ => acetoacetyl-CoA + H+ + NADH  (peroxisome)
   Genes: ACAA1 and EHHADH and HSD17B4
   Evidence: PMID 10231530, 10329704, 1651711, 1735445, 6773478, 7150615, 8188243, 8687463, 9553139, 8687463, 10231530

Genes: ACOX3, ACOX1, HADHA, EHHADH, ECI1, ECI2, ACAA1, HSD17B4, MYO5B